Reactions with no subsystem in Escherichia coli str. K-12 substr. MG1655 (part 76 of 165)
Subsystem of Merged_Matrix_Aarash_Sampling (opencobra/cobratoolbox), a genome-scale metabolic model of Escherichia coli str. K-12 substr. MG1655. It holds 21493 reactions and 207 genes.

reaction | equation | compartment | EC | gene rule | PMID
tl_elo_b3642_6_rib1 | 1272 EF-G.GTP + 108 EF-Tu.GTP.ala1-tRNA + 30 EF-Tu.GTP.ala2-tRNA + 72 EF-Tu.GTP.arg1-tRNA + 36 EF-Tu.GTP.asn1-tRNA + 66 EF-Tu.GTP.asp1-tRNA + 12 EF-Tu.GTP.cysT-tRNA + 36 EF-Tu.GTP.gln1-tRNA + 6 EF-Tu.GTP.gln2-tRNA + 114 EF-Tu.GTP.glu1-tRNA + 72 EF-Tu.GTP.gly1-tRNA + 12 EF-Tu.GTP.glyT-tRNA + 30 EF-Tu.GTP.glyU-tRNA + 24 EF-Tu.GTP.hisR-tRNA + 90 EF-Tu.GTP.ile1-tRNA + 90 EF-Tu.GTP.leu1-tRNA + 12 EF-Tu.GTP.leu2-tRNA + 18 EF-Tu.GTP.leuU-tRNA + 18 EF-Tu.GTP.leuZ-tRNA + 72 EF-Tu.GTP.lys1-tRNA + 18 EF-Tu.GTP.met1-tRNA + 72 EF-Tu.GTP.phe1-tRNA + 18 EF-Tu.GTP.pro1-tRNA + 6 EF-Tu.GTP.pro2-tRNA + 6 EF-Tu.GTP.proL-tRNA + 6 EF-Tu.GTP.proM-tRNA + 12 EF-Tu.GTP.ser1-tRNA + 6 EF-Tu.GTP.ser2-tRNA + 18 EF-Tu.GTP.ser3-tRNA + 18 EF-Tu.GTP.serV-tRNA + 30 EF-Tu.GTP.thr1-tRNA + 18 EF-Tu.GTP.thr3-tRNA + 6 EF-Tu.GTP.thrU-tRNA + 48 EF-Tu.GTP.tyr1-tRNA + 48 EF-Tu.GTP.val1-tRNA + 24 EF-Tu.GTP.val3-tRNA + 6360 mg2 + rib_ini_b3642_6 → rib_70_elo1_b3642_6_cplx | several | - | - | -
tl_elo_b3642_6_rib2 | 1266 H2O + rib_70_elo1_b3642_6_cplx → 1266 EF-G.GDP + 1266 EF-Tu.GDP + 108 ala1_tRNA + 30 ala2_tRNA + 72 arg1_tRNA + 36 asn1_tRNA + 66 asp1_tRNA + 12 cysT_tRNA + 6 fmet_tRNA + 36 gln1_tRNA + 6 gln2_tRNA + 114 glu1_tRNA + 72 gly1_tRNA + 12 glyT_tRNA + 30 glyU_tRNA + 2532 H+ + 24 hisR_tRNA + 90 ile1_tRNA + 90 leu1_tRNA + 12 leu2_tRNA + 18 leuU_tRNA + 18 leuZ_tRNA + 72 lys1_tRNA + 18 met1_tRNA + 6360 mg2 + 72 phe1_tRNA + 2532 Phosphate + 18 pro1_tRNA + 6 pro2_tRNA + 6 proL_tRNA + 6 proM_tRNA + rib_70_elo2_b3642_6_cplx + 12 ser1_tRNA + 6 ser2_tRNA + 18 ser3_tRNA + 18 serV_tRNA + 30 thr1_tRNA + 18 thr3_tRNA + 6 thrU_tRNA + 48 tyr1_tRNA + 48 val1_tRNA + 18 val3_tRNA | several | - | - | -
tl_elo_b3648_12_rib1 | 2472 EF-G.GTP + 180 EF-Tu.GTP.ala1-tRNA + 48 EF-Tu.GTP.ala2-tRNA + 168 EF-Tu.GTP.arg1-tRNA + 12 EF-Tu.GTP.argU-tRNA + 12 EF-Tu.GTP.argX-tRNA + 36 EF-Tu.GTP.asn1-tRNA + 180 EF-Tu.GTP.asp1-tRNA + 84 EF-Tu.GTP.gln1-tRNA + 84 EF-Tu.GTP.gln2-tRNA + 168 EF-Tu.GTP.glu1-tRNA + 132 EF-Tu.GTP.gly1-tRNA + 96 EF-Tu.GTP.hisR-tRNA + 168 EF-Tu.GTP.ile1-tRNA + 60 EF-Tu.GTP.leu1-tRNA + 60 EF-Tu.GTP.leu2-tRNA + 36 EF-Tu.GTP.leuU-tRNA + 12 EF-Tu.GTP.leuW-tRNA + 48 EF-Tu.GTP.leuZ-tRNA + 108 EF-Tu.GTP.lys1-tRNA + 60 EF-Tu.GTP.met1-tRNA + 96 EF-Tu.GTP.phe1-tRNA + 60 EF-Tu.GTP.pro1-tRNA + 12 EF-Tu.GTP.pro2-tRNA + 12 EF-Tu.GTP.proL-tRNA + 24 EF-Tu.GTP.ser1-tRNA + 24 EF-Tu.GTP.ser2-tRNA + 12 EF-Tu.GTP.ser3-tRNA + 12 EF-Tu.GTP.serT-tRNA + 96 EF-Tu.GTP.serV-tRNA + 84 EF-Tu.GTP.thr1-tRNA + 12 EF-Tu.GTP.thr2-tRNA + 12 EF-Tu.GTP.thr3-tRNA + 12 EF-Tu.GTP.thrU-tRNA + 12 EF-Tu.GTP.trpT-tRNA + 96 EF-Tu.GTP.tyr1-tRNA + 24 EF-Tu.GTP.val1-tRNA + 36 EF-Tu.GTP.val2-tRNA + 84 EF-Tu.GTP.val3-tRNA + 12360 mg2 + rib_ini_b3648_12 → rib_70_elo1_b3648_12_cplx | several | - | - | -
tl_elo_b3648_12_rib2 | 2460 H2O + rib_70_elo1_b3648_12_cplx → 2460 EF-G.GDP + 2460 EF-Tu.GDP + 180 ala1_tRNA + 48 ala2_tRNA + 168 arg1_tRNA + 12 argU_tRNA + 12 argX_tRNA + 36 asn1_tRNA + 168 asp1_tRNA + 12 fmet_tRNA + 84 gln1_tRNA + 84 gln2_tRNA + 168 glu1_tRNA + 132 gly1_tRNA + 4920 H+ + 96 hisR_tRNA + 168 ile1_tRNA + 60 leu1_tRNA + 60 leu2_tRNA + 36 leuU_tRNA + 12 leuW_tRNA + 48 leuZ_tRNA + 108 lys1_tRNA + 60 met1_tRNA + 12360 mg2 + 96 phe1_tRNA + 4920 Phosphate + 60 pro1_tRNA + 12 pro2_tRNA + 12 proL_tRNA + rib_70_elo2_b3648_12_cplx + 24 ser1_tRNA + 24 ser2_tRNA + 12 ser3_tRNA + 12 serT_tRNA + 96 serV_tRNA + 84 thr1_tRNA + 12 thr2_tRNA + 12 thr3_tRNA + 12 thrU_tRNA + 12 trpT_tRNA + 96 tyr1_tRNA + 24 val1_tRNA + 36 val2_tRNA + 84 val3_tRNA | several | - | - | -
tl_elo_b3648_1_rib1 | 206 EF-G.GTP + 15 EF-Tu.GTP.ala1-tRNA + 4 EF-Tu.GTP.ala2-tRNA + 14 EF-Tu.GTP.arg1-tRNA + EF-Tu.GTP.argU-tRNA + EF-Tu.GTP.argX-tRNA + 3 EF-Tu.GTP.asn1-tRNA + 15 EF-Tu.GTP.asp1-tRNA + 7 EF-Tu.GTP.gln1-tRNA + 7 EF-Tu.GTP.gln2-tRNA + 14 EF-Tu.GTP.glu1-tRNA + 11 EF-Tu.GTP.gly1-tRNA + 8 EF-Tu.GTP.hisR-tRNA + 14 EF-Tu.GTP.ile1-tRNA + 5 EF-Tu.GTP.leu1-tRNA + 5 EF-Tu.GTP.leu2-tRNA + 3 EF-Tu.GTP.leuU-tRNA + EF-Tu.GTP.leuW-tRNA + 4 EF-Tu.GTP.leuZ-tRNA + 9 EF-Tu.GTP.lys1-tRNA + 5 EF-Tu.GTP.met1-tRNA + 8 EF-Tu.GTP.phe1-tRNA + 5 EF-Tu.GTP.pro1-tRNA + EF-Tu.GTP.pro2-tRNA + EF-Tu.GTP.proL-tRNA + 2 EF-Tu.GTP.ser1-tRNA + 2 EF-Tu.GTP.ser2-tRNA + EF-Tu.GTP.ser3-tRNA + EF-Tu.GTP.serT-tRNA + 8 EF-Tu.GTP.serV-tRNA + 7 EF-Tu.GTP.thr1-tRNA + EF-Tu.GTP.thr2-tRNA + EF-Tu.GTP.thr3-tRNA + EF-Tu.GTP.thrU-tRNA + EF-Tu.GTP.trpT-tRNA + 8 EF-Tu.GTP.tyr1-tRNA + 2 EF-Tu.GTP.val1-tRNA + 3 EF-Tu.GTP.val2-tRNA + 7 EF-Tu.GTP.val3-tRNA + 1030 mg2 + rib_ini_b3648_1 → rib_70_elo1_b3648_1_cplx | several | - | - | -
tl_elo_b3648_1_rib2 | 205 H2O + rib_70_elo1_b3648_1_cplx → 205 EF-G.GDP + 205 EF-Tu.GDP + 15 ala1_tRNA + 4 ala2_tRNA + 14 arg1_tRNA + argU_tRNA + argX_tRNA + 3 asn1_tRNA + 14 asp1_tRNA + fmet_tRNA + 7 gln1_tRNA + 7 gln2_tRNA + 14 glu1_tRNA + 11 gly1_tRNA + 410 H+ + 8 hisR_tRNA + 14 ile1_tRNA + 5 leu1_tRNA + 5 leu2_tRNA + 3 leuU_tRNA + leuW_tRNA + 4 leuZ_tRNA + 9 lys1_tRNA + 5 met1_tRNA + 1030 mg2 + 8 phe1_tRNA + 410 Phosphate + 5 pro1_tRNA + pro2_tRNA + proL_tRNA + rib_70_elo2_b3648_1_cplx + 2 ser1_tRNA + 2 ser2_tRNA + ser3_tRNA + serT_tRNA + 8 serV_tRNA + 7 thr1_tRNA + thr2_tRNA + thr3_tRNA + thrU_tRNA + trpT_tRNA + 8 tyr1_tRNA + 2 val1_tRNA + 3 val2_tRNA + 7 val3_tRNA | several | - | - | -
tl_elo_b3648_6_rib1 | 1236 EF-G.GTP + 90 EF-Tu.GTP.ala1-tRNA + 24 EF-Tu.GTP.ala2-tRNA + 84 EF-Tu.GTP.arg1-tRNA + 6 EF-Tu.GTP.argU-tRNA + 6 EF-Tu.GTP.argX-tRNA + 18 EF-Tu.GTP.asn1-tRNA + 90 EF-Tu.GTP.asp1-tRNA + 42 EF-Tu.GTP.gln1-tRNA + 42 EF-Tu.GTP.gln2-tRNA + 84 EF-Tu.GTP.glu1-tRNA + 66 EF-Tu.GTP.gly1-tRNA + 48 EF-Tu.GTP.hisR-tRNA + 84 EF-Tu.GTP.ile1-tRNA + 30 EF-Tu.GTP.leu1-tRNA + 30 EF-Tu.GTP.leu2-tRNA + 18 EF-Tu.GTP.leuU-tRNA + 6 EF-Tu.GTP.leuW-tRNA + 24 EF-Tu.GTP.leuZ-tRNA + 54 EF-Tu.GTP.lys1-tRNA + 30 EF-Tu.GTP.met1-tRNA + 48 EF-Tu.GTP.phe1-tRNA + 30 EF-Tu.GTP.pro1-tRNA + 6 EF-Tu.GTP.pro2-tRNA + 6 EF-Tu.GTP.proL-tRNA + 12 EF-Tu.GTP.ser1-tRNA + 12 EF-Tu.GTP.ser2-tRNA + 6 EF-Tu.GTP.ser3-tRNA + 6 EF-Tu.GTP.serT-tRNA + 48 EF-Tu.GTP.serV-tRNA + 42 EF-Tu.GTP.thr1-tRNA + 6 EF-Tu.GTP.thr2-tRNA + 6 EF-Tu.GTP.thr3-tRNA + 6 EF-Tu.GTP.thrU-tRNA + 6 EF-Tu.GTP.trpT-tRNA + 48 EF-Tu.GTP.tyr1-tRNA + 12 EF-Tu.GTP.val1-tRNA + 18 EF-Tu.GTP.val2-tRNA + 42 EF-Tu.GTP.val3-tRNA + 6180 mg2 + rib_ini_b3648_6 → rib_70_elo1_b3648_6_cplx | several | - | - | -
tl_elo_b3648_6_rib2 | 1230 H2O + rib_70_elo1_b3648_6_cplx → 1230 EF-G.GDP + 1230 EF-Tu.GDP + 90 ala1_tRNA + 24 ala2_tRNA + 84 arg1_tRNA + 6 argU_tRNA + 6 argX_tRNA + 18 asn1_tRNA + 84 asp1_tRNA + 6 fmet_tRNA + 42 gln1_tRNA + 42 gln2_tRNA + 84 glu1_tRNA + 66 gly1_tRNA + 2460 H+ + 48 hisR_tRNA + 84 ile1_tRNA + 30 leu1_tRNA + 30 leu2_tRNA + 18 leuU_tRNA + 6 leuW_tRNA + 24 leuZ_tRNA + 54 lys1_tRNA + 30 met1_tRNA + 6180 mg2 + 48 phe1_tRNA + 2460 Phosphate + 30 pro1_tRNA + 6 pro2_tRNA + 6 proL_tRNA + rib_70_elo2_b3648_6_cplx + 12 ser1_tRNA + 12 ser2_tRNA + 6 ser3_tRNA + 6 serT_tRNA + 48 serV_tRNA + 42 thr1_tRNA + 6 thr2_tRNA + 6 thr3_tRNA + 6 thrU_tRNA + 6 trpT_tRNA + 48 tyr1_tRNA + 12 val1_tRNA + 18 val2_tRNA + 42 val3_tRNA | several | - | - | -
tl_elo_b3649_1_rib1 | 90 EF-G.GTP + 8 EF-Tu.GTP.ala1-tRNA + 3 EF-Tu.GTP.ala2-tRNA + 10 EF-Tu.GTP.arg1-tRNA + 4 EF-Tu.GTP.asn1-tRNA + 5 EF-Tu.GTP.asp1-tRNA + 7 EF-Tu.GTP.gln1-tRNA + 2 EF-Tu.GTP.gln2-tRNA + 12 EF-Tu.GTP.glu1-tRNA + 4 EF-Tu.GTP.gly1-tRNA + EF-Tu.GTP.glyT-tRNA + 6 EF-Tu.GTP.ile1-tRNA + 5 EF-Tu.GTP.leu1-tRNA + EF-Tu.GTP.leuU-tRNA + EF-Tu.GTP.leuZ-tRNA + 3 EF-Tu.GTP.lys1-tRNA + EF-Tu.GTP.met1-tRNA + EF-Tu.GTP.phe1-tRNA + 2 EF-Tu.GTP.pro1-tRNA + 2 EF-Tu.GTP.thr1-tRNA + 2 EF-Tu.GTP.thr2-tRNA + 6 EF-Tu.GTP.val1-tRNA + EF-Tu.GTP.val2-tRNA + 3 EF-Tu.GTP.val3-tRNA + 450 mg2 + rib_ini_b3649_1 → rib_70_elo1_b3649_1_cplx | several | - | - | -
tl_elo_b3649_1_rib2 | 89 H2O + rib_70_elo1_b3649_1_cplx → 89 EF-G.GDP + 89 EF-Tu.GDP + 8 ala1_tRNA + 3 ala2_tRNA + 9 arg1_tRNA + 4 asn1_tRNA + 5 asp1_tRNA + fmet_tRNA + 7 gln1_tRNA + 2 gln2_tRNA + 12 glu1_tRNA + 4 gly1_tRNA + glyT_tRNA + 178 H+ + 6 ile1_tRNA + 5 leu1_tRNA + leuU_tRNA + leuZ_tRNA + 3 lys1_tRNA + met1_tRNA + 450 mg2 + phe1_tRNA + 178 Phosphate + 2 pro1_tRNA + rib_70_elo2_b3649_1_cplx + 2 thr1_tRNA + 2 thr2_tRNA + 6 val1_tRNA + val2_tRNA + 3 val3_tRNA | several | - | - | -
tl_elo_b3649_2_rib1 | 180 EF-G.GTP + 16 EF-Tu.GTP.ala1-tRNA + 6 EF-Tu.GTP.ala2-tRNA + 20 EF-Tu.GTP.arg1-tRNA + 8 EF-Tu.GTP.asn1-tRNA + 10 EF-Tu.GTP.asp1-tRNA + 14 EF-Tu.GTP.gln1-tRNA + 4 EF-Tu.GTP.gln2-tRNA + 24 EF-Tu.GTP.glu1-tRNA + 8 EF-Tu.GTP.gly1-tRNA + 2 EF-Tu.GTP.glyT-tRNA + 12 EF-Tu.GTP.ile1-tRNA + 10 EF-Tu.GTP.leu1-tRNA + 2 EF-Tu.GTP.leuU-tRNA + 2 EF-Tu.GTP.leuZ-tRNA + 6 EF-Tu.GTP.lys1-tRNA + 2 EF-Tu.GTP.met1-tRNA + 2 EF-Tu.GTP.phe1-tRNA + 4 EF-Tu.GTP.pro1-tRNA + 4 EF-Tu.GTP.thr1-tRNA + 4 EF-Tu.GTP.thr2-tRNA + 12 EF-Tu.GTP.val1-tRNA + 2 EF-Tu.GTP.val2-tRNA + 6 EF-Tu.GTP.val3-tRNA + 900 mg2 + rib_ini_b3649_2 → rib_70_elo1_b3649_2_cplx | several | - | - | -
tl_elo_b3649_2_rib2 | 178 H2O + rib_70_elo1_b3649_2_cplx → 178 EF-G.GDP + 178 EF-Tu.GDP + 16 ala1_tRNA + 6 ala2_tRNA + 18 arg1_tRNA + 8 asn1_tRNA + 10 asp1_tRNA + 2 fmet_tRNA + 14 gln1_tRNA + 4 gln2_tRNA + 24 glu1_tRNA + 8 gly1_tRNA + 2 glyT_tRNA + 356 H+ + 12 ile1_tRNA + 10 leu1_tRNA + 2 leuU_tRNA + 2 leuZ_tRNA + 6 lys1_tRNA + 2 met1_tRNA + 900 mg2 + 2 phe1_tRNA + 356 Phosphate + 4 pro1_tRNA + rib_70_elo2_b3649_2_cplx + 4 thr1_tRNA + 4 thr2_tRNA + 12 val1_tRNA + 2 val2_tRNA + 6 val3_tRNA | several | - | - | -
tl_elo_b3649_5_rib1 | 450 EF-G.GTP + 40 EF-Tu.GTP.ala1-tRNA + 15 EF-Tu.GTP.ala2-tRNA + 50 EF-Tu.GTP.arg1-tRNA + 20 EF-Tu.GTP.asn1-tRNA + 25 EF-Tu.GTP.asp1-tRNA + 35 EF-Tu.GTP.gln1-tRNA + 10 EF-Tu.GTP.gln2-tRNA + 60 EF-Tu.GTP.glu1-tRNA + 20 EF-Tu.GTP.gly1-tRNA + 5 EF-Tu.GTP.glyT-tRNA + 30 EF-Tu.GTP.ile1-tRNA + 25 EF-Tu.GTP.leu1-tRNA + 5 EF-Tu.GTP.leuU-tRNA + 5 EF-Tu.GTP.leuZ-tRNA + 15 EF-Tu.GTP.lys1-tRNA + 5 EF-Tu.GTP.met1-tRNA + 5 EF-Tu.GTP.phe1-tRNA + 10 EF-Tu.GTP.pro1-tRNA + 10 EF-Tu.GTP.thr1-tRNA + 10 EF-Tu.GTP.thr2-tRNA + 30 EF-Tu.GTP.val1-tRNA + 5 EF-Tu.GTP.val2-tRNA + 15 EF-Tu.GTP.val3-tRNA + 2250 mg2 + rib_ini_b3649_5 → rib_70_elo1_b3649_5_cplx | several | - | - | -
tl_elo_b3649_5_rib2 | 445 H2O + rib_70_elo1_b3649_5_cplx → 445 EF-G.GDP + 445 EF-Tu.GDP + 40 ala1_tRNA + 15 ala2_tRNA + 45 arg1_tRNA + 20 asn1_tRNA + 25 asp1_tRNA + 5 fmet_tRNA + 35 gln1_tRNA + 10 gln2_tRNA + 60 glu1_tRNA + 20 gly1_tRNA + 5 glyT_tRNA + 890 H+ + 30 ile1_tRNA + 25 leu1_tRNA + 5 leuU_tRNA + 5 leuZ_tRNA + 15 lys1_tRNA + 5 met1_tRNA + 2250 mg2 + 5 phe1_tRNA + 890 Phosphate + 10 pro1_tRNA + rib_70_elo2_b3649_5_cplx + 10 thr1_tRNA + 10 thr2_tRNA + 30 val1_tRNA + 5 val2_tRNA + 15 val3_tRNA | several | - | - | -
tl_elo_b3650_1_rib1 | 701 EF-G.GTP + 41 EF-Tu.GTP.ala1-tRNA + 20 EF-Tu.GTP.ala2-tRNA + 52 EF-Tu.GTP.arg1-tRNA + EF-Tu.GTP.argX-tRNA + 24 EF-Tu.GTP.asn1-tRNA + 34 EF-Tu.GTP.asp1-tRNA + 8 EF-Tu.GTP.cysT-tRNA + 22 EF-Tu.GTP.gln1-tRNA + 11 EF-Tu.GTP.gln2-tRNA + 51 EF-Tu.GTP.glu1-tRNA + 32 EF-Tu.GTP.gly1-tRNA + 3 EF-Tu.GTP.glyT-tRNA + 5 EF-Tu.GTP.glyU-tRNA + 25 EF-Tu.GTP.hisR-tRNA + 52 EF-Tu.GTP.ile1-tRNA + EF-Tu.GTP.ile2-tRNA + 38 EF-Tu.GTP.leu1-tRNA + 5 EF-Tu.GTP.leu2-tRNA + 19 EF-Tu.GTP.leuU-tRNA + EF-Tu.GTP.leuZ-tRNA + 41 EF-Tu.GTP.lys1-tRNA + 22 EF-Tu.GTP.met1-tRNA + 18 EF-Tu.GTP.phe1-tRNA + 18 EF-Tu.GTP.pro1-tRNA + 4 EF-Tu.GTP.pro2-tRNA + 6 EF-Tu.GTP.proL-tRNA + 4 EF-Tu.GTP.proM-tRNA + 3 EF-Tu.GTP.ser1-tRNA + 4 EF-Tu.GTP.ser2-tRNA + 8 EF-Tu.GTP.ser3-tRNA + 2 EF-Tu.GTP.serT-tRNA + 20 EF-Tu.GTP.serV-tRNA + 19 EF-Tu.GTP.thr1-tRNA + 4 EF-Tu.GTP.thr2-tRNA + 9 EF-Tu.GTP.thr3-tRNA + 2 EF-Tu.GTP.thrU-tRNA + 4 EF-Tu.GTP.trpT-tRNA + 22 EF-Tu.GTP.tyr1-tRNA + 25 EF-Tu.GTP.val1-tRNA + 12 EF-Tu.GTP.val2-tRNA + 9 EF-Tu.GTP.val3-tRNA + 3505 mg2 + rib_ini_b3650_1 → rib_70_elo1_b3650_1_cplx | several | - | - | -
tl_elo_b3650_1_rib2 | 700 H2O + rib_70_elo1_b3650_1_cplx → 700 EF-G.GDP + 700 EF-Tu.GDP + 41 ala1_tRNA + 20 ala2_tRNA + 52 arg1_tRNA + argX_tRNA + 23 asn1_tRNA + 34 asp1_tRNA + 8 cysT_tRNA + fmet_tRNA + 22 gln1_tRNA + 11 gln2_tRNA + 51 glu1_tRNA + 32 gly1_tRNA + 3 glyT_tRNA + 5 glyU_tRNA + 1400 H+ + 25 hisR_tRNA + 52 ile1_tRNA + ile2_tRNA + 38 leu1_tRNA + 5 leu2_tRNA + 19 leuU_tRNA + leuZ_tRNA + 41 lys1_tRNA + 22 met1_tRNA + 3505 mg2 + 18 phe1_tRNA + 1400 Phosphate + 18 pro1_tRNA + 4 pro2_tRNA + 6 proL_tRNA + 4 proM_tRNA + rib_70_elo2_b3650_1_cplx + 3 ser1_tRNA + 4 ser2_tRNA + 8 ser3_tRNA + 2 serT_tRNA + 20 serV_tRNA + 19 thr1_tRNA + 4 thr2_tRNA + 9 thr3_tRNA + 2 thrU_tRNA + 4 trpT_tRNA + 22 tyr1_tRNA + 25 val1_tRNA + 12 val2_tRNA + 9 val3_tRNA | several | - | - | -
tl_elo_b3650_20_rib1 | 14020 EF-G.GTP + 820 EF-Tu.GTP.ala1-tRNA + 400 EF-Tu.GTP.ala2-tRNA + 1040 EF-Tu.GTP.arg1-tRNA + 20 EF-Tu.GTP.argX-tRNA + 480 EF-Tu.GTP.asn1-tRNA + 680 EF-Tu.GTP.asp1-tRNA + 160 EF-Tu.GTP.cysT-tRNA + 440 EF-Tu.GTP.gln1-tRNA + 220 EF-Tu.GTP.gln2-tRNA + 1020 EF-Tu.GTP.glu1-tRNA + 640 EF-Tu.GTP.gly1-tRNA + 60 EF-Tu.GTP.glyT-tRNA + 100 EF-Tu.GTP.glyU-tRNA + 500 EF-Tu.GTP.hisR-tRNA + 1040 EF-Tu.GTP.ile1-tRNA + 20 EF-Tu.GTP.ile2-tRNA + 760 EF-Tu.GTP.leu1-tRNA + 100 EF-Tu.GTP.leu2-tRNA + 380 EF-Tu.GTP.leuU-tRNA + 20 EF-Tu.GTP.leuZ-tRNA + 820 EF-Tu.GTP.lys1-tRNA + 440 EF-Tu.GTP.met1-tRNA + 360 EF-Tu.GTP.phe1-tRNA + 360 EF-Tu.GTP.pro1-tRNA + 80 EF-Tu.GTP.pro2-tRNA + 120 EF-Tu.GTP.proL-tRNA + 80 EF-Tu.GTP.proM-tRNA + 60 EF-Tu.GTP.ser1-tRNA + 80 EF-Tu.GTP.ser2-tRNA + 160 EF-Tu.GTP.ser3-tRNA + 40 EF-Tu.GTP.serT-tRNA + 400 EF-Tu.GTP.serV-tRNA + 380 EF-Tu.GTP.thr1-tRNA + 80 EF-Tu.GTP.thr2-tRNA + 180 EF-Tu.GTP.thr3-tRNA + 40 EF-Tu.GTP.thrU-tRNA + 80 EF-Tu.GTP.trpT-tRNA + 440 EF-Tu.GTP.tyr1-tRNA + 500 EF-Tu.GTP.val1-tRNA + 240 EF-Tu.GTP.val2-tRNA + 180 EF-Tu.GTP.val3-tRNA + 70100 mg2 + rib_ini_b3650_20 → rib_70_elo1_b3650_20_cplx | several | - | - | -
tl_elo_b3650_20_rib2 | 14000 H2O + rib_70_elo1_b3650_20_cplx → 14000 EF-G.GDP + 14000 EF-Tu.GDP + 820 ala1_tRNA + 400 ala2_tRNA + 1040 arg1_tRNA + 20 argX_tRNA + 460 asn1_tRNA + 680 asp1_tRNA + 160 cysT_tRNA + 20 fmet_tRNA + 440 gln1_tRNA + 220 gln2_tRNA + 1020 glu1_tRNA + 640 gly1_tRNA + 60 glyT_tRNA + 100 glyU_tRNA + 28000 H+ + 500 hisR_tRNA + 1040 ile1_tRNA + 20 ile2_tRNA + 760 leu1_tRNA + 100 leu2_tRNA + 380 leuU_tRNA + 20 leuZ_tRNA + 820 lys1_tRNA + 440 met1_tRNA + 70100 mg2 + 360 phe1_tRNA + 28000 Phosphate + 360 pro1_tRNA + 80 pro2_tRNA + 120 proL_tRNA + 80 proM_tRNA + rib_70_elo2_b3650_20_cplx + 60 ser1_tRNA + 80 ser2_tRNA + 160 ser3_tRNA + 40 serT_tRNA + 400 serV_tRNA + 380 thr1_tRNA + 80 thr2_tRNA + 180 thr3_tRNA + 40 thrU_tRNA + 80 trpT_tRNA + 440 tyr1_tRNA + 500 val1_tRNA + 240 val2_tRNA + 180 val3_tRNA | several | - | - | -
tl_elo_b3650_41_rib1 | 28741 EF-G.GTP + 1681 EF-Tu.GTP.ala1-tRNA + 820 EF-Tu.GTP.ala2-tRNA + 2132 EF-Tu.GTP.arg1-tRNA + 41 EF-Tu.GTP.argX-tRNA + 984 EF-Tu.GTP.asn1-tRNA + 1394 EF-Tu.GTP.asp1-tRNA + 328 EF-Tu.GTP.cysT-tRNA + 902 EF-Tu.GTP.gln1-tRNA + 451 EF-Tu.GTP.gln2-tRNA + 2091 EF-Tu.GTP.glu1-tRNA + 1312 EF-Tu.GTP.gly1-tRNA + 123 EF-Tu.GTP.glyT-tRNA + 205 EF-Tu.GTP.glyU-tRNA + 1025 EF-Tu.GTP.hisR-tRNA + 2132 EF-Tu.GTP.ile1-tRNA + 41 EF-Tu.GTP.ile2-tRNA + 1558 EF-Tu.GTP.leu1-tRNA + 205 EF-Tu.GTP.leu2-tRNA + 779 EF-Tu.GTP.leuU-tRNA + 41 EF-Tu.GTP.leuZ-tRNA + 1681 EF-Tu.GTP.lys1-tRNA + 902 EF-Tu.GTP.met1-tRNA + 738 EF-Tu.GTP.phe1-tRNA + 738 EF-Tu.GTP.pro1-tRNA + 164 EF-Tu.GTP.pro2-tRNA + 246 EF-Tu.GTP.proL-tRNA + 164 EF-Tu.GTP.proM-tRNA + 123 EF-Tu.GTP.ser1-tRNA + 164 EF-Tu.GTP.ser2-tRNA + 328 EF-Tu.GTP.ser3-tRNA + 82 EF-Tu.GTP.serT-tRNA + 820 EF-Tu.GTP.serV-tRNA + 779 EF-Tu.GTP.thr1-tRNA + 164 EF-Tu.GTP.thr2-tRNA + 369 EF-Tu.GTP.thr3-tRNA + 82 EF-Tu.GTP.thrU-tRNA + 164 EF-Tu.GTP.trpT-tRNA + 902 EF-Tu.GTP.tyr1-tRNA + 1025 EF-Tu.GTP.val1-tRNA + 492 EF-Tu.GTP.val2-tRNA + 369 EF-Tu.GTP.val3-tRNA + 143705 mg2 + rib_ini_b3650_41 → rib_70_elo1_b3650_41_cplx | several | - | - | -
tl_elo_b3650_41_rib2 | 28700 H2O + rib_70_elo1_b3650_41_cplx → 28700 EF-G.GDP + 28700 EF-Tu.GDP + 1681 ala1_tRNA + 820 ala2_tRNA + 2132 arg1_tRNA + 41 argX_tRNA + 943 asn1_tRNA + 1394 asp1_tRNA + 328 cysT_tRNA + 41 fmet_tRNA + 902 gln1_tRNA + 451 gln2_tRNA + 2091 glu1_tRNA + 1312 gly1_tRNA + 123 glyT_tRNA + 205 glyU_tRNA + 57400 H+ + 1025 hisR_tRNA + 2132 ile1_tRNA + 41 ile2_tRNA + 1558 leu1_tRNA + 205 leu2_tRNA + 779 leuU_tRNA + 41 leuZ_tRNA + 1681 lys1_tRNA + 902 met1_tRNA + 143705 mg2 + 738 phe1_tRNA + 57400 Phosphate + 738 pro1_tRNA + 164 pro2_tRNA + 246 proL_tRNA + 164 proM_tRNA + rib_70_elo2_b3650_41_cplx + 123 ser1_tRNA + 164 ser2_tRNA + 328 ser3_tRNA + 82 serT_tRNA + 820 serV_tRNA + 779 thr1_tRNA + 164 thr2_tRNA + 369 thr3_tRNA + 82 thrU_tRNA + 164 trpT_tRNA + 902 tyr1_tRNA + 1025 val1_tRNA + 492 val2_tRNA + 369 val3_tRNA | several | - | - | -
tl_elo_b3651_13_rib1 | 2964 EF-G.GTP + 260 EF-Tu.GTP.ala1-tRNA + 117 EF-Tu.GTP.ala2-tRNA + 156 EF-Tu.GTP.arg1-tRNA + 13 EF-Tu.GTP.argW-tRNA + 26 EF-Tu.GTP.argX-tRNA + 104 EF-Tu.GTP.asn1-tRNA + 130 EF-Tu.GTP.asp1-tRNA + 39 EF-Tu.GTP.cysT-tRNA + 169 EF-Tu.GTP.gln1-tRNA + 52 EF-Tu.GTP.gln2-tRNA + 169 EF-Tu.GTP.glu1-tRNA + 169 EF-Tu.GTP.gly1-tRNA + 13 EF-Tu.GTP.glyT-tRNA + 13 EF-Tu.GTP.glyU-tRNA + 104 EF-Tu.GTP.hisR-tRNA + 182 EF-Tu.GTP.ile1-tRNA + 104 EF-Tu.GTP.leu1-tRNA + 52 EF-Tu.GTP.leu2-tRNA + 65 EF-Tu.GTP.leuU-tRNA + 91 EF-Tu.GTP.lys1-tRNA + 143 EF-Tu.GTP.met1-tRNA + 26 EF-Tu.GTP.phe1-tRNA + 52 EF-Tu.GTP.pro1-tRNA + 52 EF-Tu.GTP.pro2-tRNA + 13 EF-Tu.GTP.proL-tRNA + 13 EF-Tu.GTP.proM-tRNA + 13 EF-Tu.GTP.ser1-tRNA + 26 EF-Tu.GTP.ser2-tRNA + 26 EF-Tu.GTP.ser3-tRNA + 13 EF-Tu.GTP.serT-tRNA + 52 EF-Tu.GTP.serV-tRNA + 78 EF-Tu.GTP.thr1-tRNA + 26 EF-Tu.GTP.thr2-tRNA + 26 EF-Tu.GTP.thr3-tRNA + 26 EF-Tu.GTP.thrU-tRNA + 52 EF-Tu.GTP.trpT-tRNA + 78 EF-Tu.GTP.tyr1-tRNA + 65 EF-Tu.GTP.val1-tRNA + 91 EF-Tu.GTP.val2-tRNA + 65 EF-Tu.GTP.val3-tRNA + 14820 mg2 + rib_ini_b3651_13 → rib_70_elo1_b3651_13_cplx | several | - | - | -
tl_elo_b3651_13_rib2 | 2951 H2O + rib_70_elo1_b3651_13_cplx → 2951 EF-G.GDP + 2951 EF-Tu.GDP + 260 ala1_tRNA + 117 ala2_tRNA + 156 arg1_tRNA + 13 argW_tRNA + 26 argX_tRNA + 104 asn1_tRNA + 130 asp1_tRNA + 39 cysT_tRNA + 13 fmet_tRNA + 169 gln1_tRNA + 52 gln2_tRNA + 169 glu1_tRNA + 169 gly1_tRNA + 13 glyT_tRNA + 5902 H+ + 104 hisR_tRNA + 182 ile1_tRNA + 104 leu1_tRNA + 52 leu2_tRNA + 65 leuU_tRNA + 91 lys1_tRNA + 143 met1_tRNA + 14820 mg2 + 26 phe1_tRNA + 5902 Phosphate + 52 pro1_tRNA + 52 pro2_tRNA + 13 proL_tRNA + 13 proM_tRNA + rib_70_elo2_b3651_13_cplx + 13 ser1_tRNA + 26 ser2_tRNA + 26 ser3_tRNA + 13 serT_tRNA + 52 serV_tRNA + 78 thr1_tRNA + 26 thr2_tRNA + 26 thr3_tRNA + 26 thrU_tRNA + 52 trpT_tRNA + 78 tyr1_tRNA + 65 val1_tRNA + 91 val2_tRNA + 65 val3_tRNA | several | - | - | -
tl_elo_b3651_1_rib1 | 228 EF-G.GTP + 20 EF-Tu.GTP.ala1-tRNA + 9 EF-Tu.GTP.ala2-tRNA + 12 EF-Tu.GTP.arg1-tRNA + EF-Tu.GTP.argW-tRNA + 2 EF-Tu.GTP.argX-tRNA + 8 EF-Tu.GTP.asn1-tRNA + 10 EF-Tu.GTP.asp1-tRNA + 3 EF-Tu.GTP.cysT-tRNA + 13 EF-Tu.GTP.gln1-tRNA + 4 EF-Tu.GTP.gln2-tRNA + 13 EF-Tu.GTP.glu1-tRNA + 13 EF-Tu.GTP.gly1-tRNA + EF-Tu.GTP.glyT-tRNA + EF-Tu.GTP.glyU-tRNA + 8 EF-Tu.GTP.hisR-tRNA + 14 EF-Tu.GTP.ile1-tRNA + 8 EF-Tu.GTP.leu1-tRNA + 4 EF-Tu.GTP.leu2-tRNA + 5 EF-Tu.GTP.leuU-tRNA + 7 EF-Tu.GTP.lys1-tRNA + 11 EF-Tu.GTP.met1-tRNA + 2 EF-Tu.GTP.phe1-tRNA + 4 EF-Tu.GTP.pro1-tRNA + 4 EF-Tu.GTP.pro2-tRNA + EF-Tu.GTP.proL-tRNA + EF-Tu.GTP.proM-tRNA + EF-Tu.GTP.ser1-tRNA + 2 EF-Tu.GTP.ser2-tRNA + 2 EF-Tu.GTP.ser3-tRNA + EF-Tu.GTP.serT-tRNA + 4 EF-Tu.GTP.serV-tRNA + 6 EF-Tu.GTP.thr1-tRNA + 2 EF-Tu.GTP.thr2-tRNA + 2 EF-Tu.GTP.thr3-tRNA + 2 EF-Tu.GTP.thrU-tRNA + 4 EF-Tu.GTP.trpT-tRNA + 6 EF-Tu.GTP.tyr1-tRNA + 5 EF-Tu.GTP.val1-tRNA + 7 EF-Tu.GTP.val2-tRNA + 5 EF-Tu.GTP.val3-tRNA + 1140 mg2 + rib_ini_b3651_1 → rib_70_elo1_b3651_1_cplx | several | - | - | -
tl_elo_b3651_1_rib2 | 227 H2O + rib_70_elo1_b3651_1_cplx → 227 EF-G.GDP + 227 EF-Tu.GDP + 20 ala1_tRNA + 9 ala2_tRNA + 12 arg1_tRNA + argW_tRNA + 2 argX_tRNA + 8 asn1_tRNA + 10 asp1_tRNA + 3 cysT_tRNA + fmet_tRNA + 13 gln1_tRNA + 4 gln2_tRNA + 13 glu1_tRNA + 13 gly1_tRNA + glyT_tRNA + 454 H+ + 8 hisR_tRNA + 14 ile1_tRNA + 8 leu1_tRNA + 4 leu2_tRNA + 5 leuU_tRNA + 7 lys1_tRNA + 11 met1_tRNA + 1140 mg2 + 2 phe1_tRNA + 454 Phosphate + 4 pro1_tRNA + 4 pro2_tRNA + proL_tRNA + proM_tRNA + rib_70_elo2_b3651_1_cplx + ser1_tRNA + 2 ser2_tRNA + 2 ser3_tRNA + serT_tRNA + 4 serV_tRNA + 6 thr1_tRNA + 2 thr2_tRNA + 2 thr3_tRNA + 2 thrU_tRNA + 4 trpT_tRNA + 6 tyr1_tRNA + 5 val1_tRNA + 7 val2_tRNA + 5 val3_tRNA | several | - | - | -
tl_elo_b3651_6_rib1 | 1368 EF-G.GTP + 120 EF-Tu.GTP.ala1-tRNA + 54 EF-Tu.GTP.ala2-tRNA + 72 EF-Tu.GTP.arg1-tRNA + 6 EF-Tu.GTP.argW-tRNA + 12 EF-Tu.GTP.argX-tRNA + 48 EF-Tu.GTP.asn1-tRNA + 60 EF-Tu.GTP.asp1-tRNA + 18 EF-Tu.GTP.cysT-tRNA + 78 EF-Tu.GTP.gln1-tRNA + 24 EF-Tu.GTP.gln2-tRNA + 78 EF-Tu.GTP.glu1-tRNA + 78 EF-Tu.GTP.gly1-tRNA + 6 EF-Tu.GTP.glyT-tRNA + 6 EF-Tu.GTP.glyU-tRNA + 48 EF-Tu.GTP.hisR-tRNA + 84 EF-Tu.GTP.ile1-tRNA + 48 EF-Tu.GTP.leu1-tRNA + 24 EF-Tu.GTP.leu2-tRNA + 30 EF-Tu.GTP.leuU-tRNA + 42 EF-Tu.GTP.lys1-tRNA + 66 EF-Tu.GTP.met1-tRNA + 12 EF-Tu.GTP.phe1-tRNA + 24 EF-Tu.GTP.pro1-tRNA + 24 EF-Tu.GTP.pro2-tRNA + 6 EF-Tu.GTP.proL-tRNA + 6 EF-Tu.GTP.proM-tRNA + 6 EF-Tu.GTP.ser1-tRNA + 12 EF-Tu.GTP.ser2-tRNA + 12 EF-Tu.GTP.ser3-tRNA + 6 EF-Tu.GTP.serT-tRNA + 24 EF-Tu.GTP.serV-tRNA + 36 EF-Tu.GTP.thr1-tRNA + 12 EF-Tu.GTP.thr2-tRNA + 12 EF-Tu.GTP.thr3-tRNA + 12 EF-Tu.GTP.thrU-tRNA + 24 EF-Tu.GTP.trpT-tRNA + 36 EF-Tu.GTP.tyr1-tRNA + 30 EF-Tu.GTP.val1-tRNA + 42 EF-Tu.GTP.val2-tRNA + 30 EF-Tu.GTP.val3-tRNA + 6840 mg2 + rib_ini_b3651_6 → rib_70_elo1_b3651_6_cplx | several | - | - | -
tl_elo_b3651_6_rib2 | 1362 H2O + rib_70_elo1_b3651_6_cplx → 1362 EF-G.GDP + 1362 EF-Tu.GDP + 120 ala1_tRNA + 54 ala2_tRNA + 72 arg1_tRNA + 6 argW_tRNA + 12 argX_tRNA + 48 asn1_tRNA + 60 asp1_tRNA + 18 cysT_tRNA + 6 fmet_tRNA + 78 gln1_tRNA + 24 gln2_tRNA + 78 glu1_tRNA + 78 gly1_tRNA + 6 glyT_tRNA + 2724 H+ + 48 hisR_tRNA + 84 ile1_tRNA + 48 leu1_tRNA + 24 leu2_tRNA + 30 leuU_tRNA + 42 lys1_tRNA + 66 met1_tRNA + 6840 mg2 + 12 phe1_tRNA + 2724 Phosphate + 24 pro1_tRNA + 24 pro2_tRNA + 6 proL_tRNA + 6 proM_tRNA + rib_70_elo2_b3651_6_cplx + 6 ser1_tRNA + 12 ser2_tRNA + 12 ser3_tRNA + 6 serT_tRNA + 24 serV_tRNA + 36 thr1_tRNA + 12 thr2_tRNA + 12 thr3_tRNA + 12 thrU_tRNA + 24 trpT_tRNA + 36 tyr1_tRNA + 30 val1_tRNA + 42 val2_tRNA + 30 val3_tRNA | several | - | - | -
tl_elo_b3652_1_rib1 | 692 EF-G.GTP + 51 EF-Tu.GTP.ala1-tRNA + 26 EF-Tu.GTP.ala2-tRNA + 42 EF-Tu.GTP.arg1-tRNA + 4 EF-Tu.GTP.argX-tRNA + 19 EF-Tu.GTP.asn1-tRNA + 26 EF-Tu.GTP.asp1-tRNA + 6 EF-Tu.GTP.cysT-tRNA + 37 EF-Tu.GTP.gln1-tRNA + 7 EF-Tu.GTP.gln2-tRNA + 49 EF-Tu.GTP.glu1-tRNA + 43 EF-Tu.GTP.gly1-tRNA + 3 EF-Tu.GTP.glyT-tRNA + 3 EF-Tu.GTP.glyU-tRNA + 23 EF-Tu.GTP.hisR-tRNA + 30 EF-Tu.GTP.ile1-tRNA + 3 EF-Tu.GTP.ile2-tRNA + 45 EF-Tu.GTP.leu1-tRNA + 11 EF-Tu.GTP.leu2-tRNA + 21 EF-Tu.GTP.leuU-tRNA + 7 EF-Tu.GTP.leuW-tRNA + 11 EF-Tu.GTP.leuZ-tRNA + 26 EF-Tu.GTP.lys1-tRNA + 20 EF-Tu.GTP.met1-tRNA + 15 EF-Tu.GTP.phe1-tRNA + 20 EF-Tu.GTP.pro1-tRNA + 4 EF-Tu.GTP.pro2-tRNA + 3 EF-Tu.GTP.proL-tRNA + 10 EF-Tu.GTP.proM-tRNA + 4 EF-Tu.GTP.ser1-tRNA + 2 EF-Tu.GTP.ser2-tRNA + 4 EF-Tu.GTP.ser3-tRNA + EF-Tu.GTP.serT-tRNA + 12 EF-Tu.GTP.serV-tRNA + 14 EF-Tu.GTP.thr1-tRNA + 4 EF-Tu.GTP.thr2-tRNA + 22 EF-Tu.GTP.thr3-tRNA + 3 EF-Tu.GTP.thrU-tRNA + 6 EF-Tu.GTP.trpT-tRNA + 12 EF-Tu.GTP.tyr1-tRNA + 29 EF-Tu.GTP.val1-tRNA + 5 EF-Tu.GTP.val2-tRNA + 9 EF-Tu.GTP.val3-tRNA + 3460 mg2 + rib_ini_b3652_1 → rib_70_elo1_b3652_1_cplx | several | - | - | -
tl_elo_b3652_1_rib2 | 691 H2O + rib_70_elo1_b3652_1_cplx → 691 EF-G.GDP + 691 EF-Tu.GDP + 50 ala1_tRNA + 26 ala2_tRNA + 42 arg1_tRNA + 4 argX_tRNA + 19 asn1_tRNA + 26 asp1_tRNA + 6 cysT_tRNA + fmet_tRNA + 37 gln1_tRNA + 7 gln2_tRNA + 49 glu1_tRNA + 43 gly1_tRNA + 3 glyT_tRNA + 3 glyU_tRNA + 1382 H+ + 23 hisR_tRNA + 30 ile1_tRNA + 3 ile2_tRNA + 45 leu1_tRNA + 11 leu2_tRNA + 21 leuU_tRNA + 7 leuW_tRNA + 11 leuZ_tRNA + 26 lys1_tRNA + 20 met1_tRNA + 3460 mg2 + 15 phe1_tRNA + 1382 Phosphate + 20 pro1_tRNA + 4 pro2_tRNA + 3 proL_tRNA + 10 proM_tRNA + rib_70_elo2_b3652_1_cplx + 4 ser1_tRNA + 2 ser2_tRNA + 4 ser3_tRNA + serT_tRNA + 12 serV_tRNA + 14 thr1_tRNA + 4 thr2_tRNA + 22 thr3_tRNA + 3 thrU_tRNA + 6 trpT_tRNA + 12 tyr1_tRNA + 29 val1_tRNA + 5 val2_tRNA + 9 val3_tRNA | several | - | - | -
tl_elo_b3652_20_rib1 | 13840 EF-G.GTP + 1020 EF-Tu.GTP.ala1-tRNA + 520 EF-Tu.GTP.ala2-tRNA + 840 EF-Tu.GTP.arg1-tRNA + 80 EF-Tu.GTP.argX-tRNA + 380 EF-Tu.GTP.asn1-tRNA + 520 EF-Tu.GTP.asp1-tRNA + 120 EF-Tu.GTP.cysT-tRNA + 740 EF-Tu.GTP.gln1-tRNA + 140 EF-Tu.GTP.gln2-tRNA + 980 EF-Tu.GTP.glu1-tRNA + 860 EF-Tu.GTP.gly1-tRNA + 60 EF-Tu.GTP.glyT-tRNA + 60 EF-Tu.GTP.glyU-tRNA + 460 EF-Tu.GTP.hisR-tRNA + 600 EF-Tu.GTP.ile1-tRNA + 60 EF-Tu.GTP.ile2-tRNA + 900 EF-Tu.GTP.leu1-tRNA + 220 EF-Tu.GTP.leu2-tRNA + 420 EF-Tu.GTP.leuU-tRNA + 140 EF-Tu.GTP.leuW-tRNA + 220 EF-Tu.GTP.leuZ-tRNA + 520 EF-Tu.GTP.lys1-tRNA + 400 EF-Tu.GTP.met1-tRNA + 300 EF-Tu.GTP.phe1-tRNA + 400 EF-Tu.GTP.pro1-tRNA + 80 EF-Tu.GTP.pro2-tRNA + 60 EF-Tu.GTP.proL-tRNA + 200 EF-Tu.GTP.proM-tRNA + 80 EF-Tu.GTP.ser1-tRNA + 40 EF-Tu.GTP.ser2-tRNA + 80 EF-Tu.GTP.ser3-tRNA + 20 EF-Tu.GTP.serT-tRNA + 240 EF-Tu.GTP.serV-tRNA + 280 EF-Tu.GTP.thr1-tRNA + 80 EF-Tu.GTP.thr2-tRNA + 440 EF-Tu.GTP.thr3-tRNA + 60 EF-Tu.GTP.thrU-tRNA + 120 EF-Tu.GTP.trpT-tRNA + 240 EF-Tu.GTP.tyr1-tRNA + 580 EF-Tu.GTP.val1-tRNA + 100 EF-Tu.GTP.val2-tRNA + 180 EF-Tu.GTP.val3-tRNA + 69200 mg2 + rib_ini_b3652_20 → rib_70_elo1_b3652_20_cplx | several | - | - | -
tl_elo_b3652_20_rib2 | 13820 H2O + rib_70_elo1_b3652_20_cplx → 13820 EF-G.GDP + 13820 EF-Tu.GDP + 1000 ala1_tRNA + 520 ala2_tRNA + 840 arg1_tRNA + 80 argX_tRNA + 380 asn1_tRNA + 520 asp1_tRNA + 120 cysT_tRNA + 20 fmet_tRNA + 740 gln1_tRNA + 140 gln2_tRNA + 980 glu1_tRNA + 860 gly1_tRNA + 60 glyT_tRNA + 60 glyU_tRNA + 27640 H+ + 460 hisR_tRNA + 600 ile1_tRNA + 60 ile2_tRNA + 900 leu1_tRNA + 220 leu2_tRNA + 420 leuU_tRNA + 140 leuW_tRNA + 220 leuZ_tRNA + 520 lys1_tRNA + 400 met1_tRNA + 69200 mg2 + 300 phe1_tRNA + 27640 Phosphate + 400 pro1_tRNA + 80 pro2_tRNA + 60 proL_tRNA + 200 proM_tRNA + rib_70_elo2_b3652_20_cplx + 80 ser1_tRNA + 40 ser2_tRNA + 80 ser3_tRNA + 20 serT_tRNA + 240 serV_tRNA + 280 thr1_tRNA + 80 thr2_tRNA + 440 thr3_tRNA + 60 thrU_tRNA + 120 trpT_tRNA + 240 tyr1_tRNA + 580 val1_tRNA + 100 val2_tRNA + 180 val3_tRNA | several | - | - | -
tl_elo_b3652_40_rib1 | 27680 EF-G.GTP + 2040 EF-Tu.GTP.ala1-tRNA + 1040 EF-Tu.GTP.ala2-tRNA + 1680 EF-Tu.GTP.arg1-tRNA + 160 EF-Tu.GTP.argX-tRNA + 760 EF-Tu.GTP.asn1-tRNA + 1040 EF-Tu.GTP.asp1-tRNA + 240 EF-Tu.GTP.cysT-tRNA + 1480 EF-Tu.GTP.gln1-tRNA + 280 EF-Tu.GTP.gln2-tRNA + 1960 EF-Tu.GTP.glu1-tRNA + 1720 EF-Tu.GTP.gly1-tRNA + 120 EF-Tu.GTP.glyT-tRNA + 120 EF-Tu.GTP.glyU-tRNA + 920 EF-Tu.GTP.hisR-tRNA + 1200 EF-Tu.GTP.ile1-tRNA + 120 EF-Tu.GTP.ile2-tRNA + 1800 EF-Tu.GTP.leu1-tRNA + 440 EF-Tu.GTP.leu2-tRNA + 840 EF-Tu.GTP.leuU-tRNA + 280 EF-Tu.GTP.leuW-tRNA + 440 EF-Tu.GTP.leuZ-tRNA + 1040 EF-Tu.GTP.lys1-tRNA + 800 EF-Tu.GTP.met1-tRNA + 600 EF-Tu.GTP.phe1-tRNA + 800 EF-Tu.GTP.pro1-tRNA + 160 EF-Tu.GTP.pro2-tRNA + 120 EF-Tu.GTP.proL-tRNA + 400 EF-Tu.GTP.proM-tRNA + 160 EF-Tu.GTP.ser1-tRNA + 80 EF-Tu.GTP.ser2-tRNA + 160 EF-Tu.GTP.ser3-tRNA + 40 EF-Tu.GTP.serT-tRNA + 480 EF-Tu.GTP.serV-tRNA + 560 EF-Tu.GTP.thr1-tRNA + 160 EF-Tu.GTP.thr2-tRNA + 880 EF-Tu.GTP.thr3-tRNA + 120 EF-Tu.GTP.thrU-tRNA + 240 EF-Tu.GTP.trpT-tRNA + 480 EF-Tu.GTP.tyr1-tRNA + 1160 EF-Tu.GTP.val1-tRNA + 200 EF-Tu.GTP.val2-tRNA + 360 EF-Tu.GTP.val3-tRNA + 138400 mg2 + rib_ini_b3652_40 → rib_70_elo1_b3652_40_cplx | several | - | - | -
tl_elo_b3652_40_rib2 | 27640 H2O + rib_70_elo1_b3652_40_cplx → 27640 EF-G.GDP + 27640 EF-Tu.GDP + 2000 ala1_tRNA + 1040 ala2_tRNA + 1680 arg1_tRNA + 160 argX_tRNA + 760 asn1_tRNA + 1040 asp1_tRNA + 240 cysT_tRNA + 40 fmet_tRNA + 1480 gln1_tRNA + 280 gln2_tRNA + 1960 glu1_tRNA + 1720 gly1_tRNA + 120 glyT_tRNA + 120 glyU_tRNA + 55280 H+ + 920 hisR_tRNA + 1200 ile1_tRNA + 120 ile2_tRNA + 1800 leu1_tRNA + 440 leu2_tRNA + 840 leuU_tRNA + 280 leuW_tRNA + 440 leuZ_tRNA + 1040 lys1_tRNA + 800 met1_tRNA + 138400 mg2 + 600 phe1_tRNA + 55280 Phosphate + 800 pro1_tRNA + 160 pro2_tRNA + 120 proL_tRNA + 400 proM_tRNA + rib_70_elo2_b3652_40_cplx + 160 ser1_tRNA + 80 ser2_tRNA + 160 ser3_tRNA + 40 serT_tRNA + 480 serV_tRNA + 560 thr1_tRNA + 160 thr2_tRNA + 880 thr3_tRNA + 120 thrU_tRNA + 240 trpT_tRNA + 480 tyr1_tRNA + 1160 val1_tRNA + 200 val2_tRNA + 360 val3_tRNA | several | - | - | -
tl_elo_b3670_1_rib1 | 95 EF-G.GTP + 2 EF-Tu.GTP.ala1-tRNA + EF-Tu.GTP.ala2-tRNA + 5 EF-Tu.GTP.arg1-tRNA + 7 EF-Tu.GTP.asn1-tRNA + 8 EF-Tu.GTP.asp1-tRNA + 2 EF-Tu.GTP.cysT-tRNA + 6 EF-Tu.GTP.gln1-tRNA + 2 EF-Tu.GTP.gln2-tRNA + 4 EF-Tu.GTP.glu1-tRNA + 3 EF-Tu.GTP.gly1-tRNA + 4 EF-Tu.GTP.hisR-tRNA + 6 EF-Tu.GTP.ile1-tRNA + EF-Tu.GTP.ile2-tRNA + 5 EF-Tu.GTP.leu1-tRNA + 3 EF-Tu.GTP.leuU-tRNA + EF-Tu.GTP.leuW-tRNA + 4 EF-Tu.GTP.lys1-tRNA + 3 EF-Tu.GTP.met1-tRNA + 5 EF-Tu.GTP.phe1-tRNA + 3 EF-Tu.GTP.pro1-tRNA + EF-Tu.GTP.ser1-tRNA + 3 EF-Tu.GTP.serV-tRNA + 2 EF-Tu.GTP.thr1-tRNA + EF-Tu.GTP.thr2-tRNA + EF-Tu.GTP.thr3-tRNA + EF-Tu.GTP.thrU-tRNA + EF-Tu.GTP.trpT-tRNA + 5 EF-Tu.GTP.val1-tRNA + 2 EF-Tu.GTP.val2-tRNA + 3 EF-Tu.GTP.val3-tRNA + 475 mg2 + rib_ini_b3670_1 → rib_70_elo1_b3670_1_cplx | several | - | - | -
tl_elo_b3670_1_rib2 | 94 H2O + rib_70_elo1_b3670_1_cplx → 94 EF-G.GDP + 94 EF-Tu.GDP + 2 ala1_tRNA + ala2_tRNA + 5 arg1_tRNA + 7 asn1_tRNA + 8 asp1_tRNA + 2 cysT_tRNA + fmet_tRNA + 5 gln1_tRNA + 2 gln2_tRNA + 4 glu1_tRNA + 3 gly1_tRNA + 188 H+ + 4 hisR_tRNA + 6 ile1_tRNA + ile2_tRNA + 5 leu1_tRNA + 3 leuU_tRNA + leuW_tRNA + 4 lys1_tRNA + 3 met1_tRNA + 475 mg2 + 5 phe1_tRNA + 188 Phosphate + 3 pro1_tRNA + rib_70_elo2_b3670_1_cplx + ser1_tRNA + 3 serV_tRNA + 2 thr1_tRNA + thr2_tRNA + thr3_tRNA + thrU_tRNA + trpT_tRNA + 5 val1_tRNA + 2 val2_tRNA + 3 val3_tRNA | several | - | - | -
tl_elo_b3670_2_rib1 | 190 EF-G.GTP + 4 EF-Tu.GTP.ala1-tRNA + 2 EF-Tu.GTP.ala2-tRNA + 10 EF-Tu.GTP.arg1-tRNA + 14 EF-Tu.GTP.asn1-tRNA + 16 EF-Tu.GTP.asp1-tRNA + 4 EF-Tu.GTP.cysT-tRNA + 12 EF-Tu.GTP.gln1-tRNA + 4 EF-Tu.GTP.gln2-tRNA + 8 EF-Tu.GTP.glu1-tRNA + 6 EF-Tu.GTP.gly1-tRNA + 8 EF-Tu.GTP.hisR-tRNA + 12 EF-Tu.GTP.ile1-tRNA + 2 EF-Tu.GTP.ile2-tRNA + 10 EF-Tu.GTP.leu1-tRNA + 6 EF-Tu.GTP.leuU-tRNA + 2 EF-Tu.GTP.leuW-tRNA + 8 EF-Tu.GTP.lys1-tRNA + 6 EF-Tu.GTP.met1-tRNA + 10 EF-Tu.GTP.phe1-tRNA + 6 EF-Tu.GTP.pro1-tRNA + 2 EF-Tu.GTP.ser1-tRNA + 6 EF-Tu.GTP.serV-tRNA + 4 EF-Tu.GTP.thr1-tRNA + 2 EF-Tu.GTP.thr2-tRNA + 2 EF-Tu.GTP.thr3-tRNA + 2 EF-Tu.GTP.thrU-tRNA + 2 EF-Tu.GTP.trpT-tRNA + 10 EF-Tu.GTP.val1-tRNA + 4 EF-Tu.GTP.val2-tRNA + 6 EF-Tu.GTP.val3-tRNA + 950 mg2 + rib_ini_b3670_2 → rib_70_elo1_b3670_2_cplx | several | - | - | -
tl_elo_b3670_2_rib2 | 188 H2O + rib_70_elo1_b3670_2_cplx → 188 EF-G.GDP + 188 EF-Tu.GDP + 4 ala1_tRNA + 2 ala2_tRNA + 10 arg1_tRNA + 14 asn1_tRNA + 16 asp1_tRNA + 4 cysT_tRNA + 2 fmet_tRNA + 10 gln1_tRNA + 4 gln2_tRNA + 8 glu1_tRNA + 6 gly1_tRNA + 376 H+ + 8 hisR_tRNA + 12 ile1_tRNA + 2 ile2_tRNA + 10 leu1_tRNA + 6 leuU_tRNA + 2 leuW_tRNA + 8 lys1_tRNA + 6 met1_tRNA + 950 mg2 + 10 phe1_tRNA + 376 Phosphate + 6 pro1_tRNA + rib_70_elo2_b3670_2_cplx + 2 ser1_tRNA + 6 serV_tRNA + 4 thr1_tRNA + 2 thr2_tRNA + 2 thr3_tRNA + 2 thrU_tRNA + 2 trpT_tRNA + 10 val1_tRNA + 4 val2_tRNA + 6 val3_tRNA | several | - | - | -
tl_elo_b3670_5_rib1 | 475 EF-G.GTP + 10 EF-Tu.GTP.ala1-tRNA + 5 EF-Tu.GTP.ala2-tRNA + 25 EF-Tu.GTP.arg1-tRNA + 35 EF-Tu.GTP.asn1-tRNA + 40 EF-Tu.GTP.asp1-tRNA + 10 EF-Tu.GTP.cysT-tRNA + 30 EF-Tu.GTP.gln1-tRNA + 10 EF-Tu.GTP.gln2-tRNA + 20 EF-Tu.GTP.glu1-tRNA + 15 EF-Tu.GTP.gly1-tRNA + 20 EF-Tu.GTP.hisR-tRNA + 30 EF-Tu.GTP.ile1-tRNA + 5 EF-Tu.GTP.ile2-tRNA + 25 EF-Tu.GTP.leu1-tRNA + 15 EF-Tu.GTP.leuU-tRNA + 5 EF-Tu.GTP.leuW-tRNA + 20 EF-Tu.GTP.lys1-tRNA + 15 EF-Tu.GTP.met1-tRNA + 25 EF-Tu.GTP.phe1-tRNA + 15 EF-Tu.GTP.pro1-tRNA + 5 EF-Tu.GTP.ser1-tRNA + 15 EF-Tu.GTP.serV-tRNA + 10 EF-Tu.GTP.thr1-tRNA + 5 EF-Tu.GTP.thr2-tRNA + 5 EF-Tu.GTP.thr3-tRNA + 5 EF-Tu.GTP.thrU-tRNA + 5 EF-Tu.GTP.trpT-tRNA + 25 EF-Tu.GTP.val1-tRNA + 10 EF-Tu.GTP.val2-tRNA + 15 EF-Tu.GTP.val3-tRNA + 2375 mg2 + rib_ini_b3670_5 → rib_70_elo1_b3670_5_cplx | several | - | - | -
tl_elo_b3670_5_rib2 | 470 H2O + rib_70_elo1_b3670_5_cplx → 470 EF-G.GDP + 470 EF-Tu.GDP + 10 ala1_tRNA + 5 ala2_tRNA + 25 arg1_tRNA + 35 asn1_tRNA + 40 asp1_tRNA + 10 cysT_tRNA + 5 fmet_tRNA + 25 gln1_tRNA + 10 gln2_tRNA + 20 glu1_tRNA + 15 gly1_tRNA + 940 H+ + 20 hisR_tRNA + 30 ile1_tRNA + 5 ile2_tRNA + 25 leu1_tRNA + 15 leuU_tRNA + 5 leuW_tRNA + 20 lys1_tRNA + 15 met1_tRNA + 2375 mg2 + 25 phe1_tRNA + 940 Phosphate + 15 pro1_tRNA + rib_70_elo2_b3670_5_cplx + 5 ser1_tRNA + 15 serV_tRNA + 10 thr1_tRNA + 5 thr2_tRNA + 5 thr3_tRNA + 5 thrU_tRNA + 5 trpT_tRNA + 25 val1_tRNA + 10 val2_tRNA + 15 val3_tRNA | several | - | - | -
tl_elo_b3671_16_rib1 | 8976 EF-G.GTP + 752 EF-Tu.GTP.ala1-tRNA + 384 EF-Tu.GTP.ala2-tRNA + 320 EF-Tu.GTP.arg1-tRNA + 16 EF-Tu.GTP.argU-tRNA + 48 EF-Tu.GTP.argX-tRNA + 304 EF-Tu.GTP.asn1-tRNA + 464 EF-Tu.GTP.asp1-tRNA + 144 EF-Tu.GTP.cysT-tRNA + 400 EF-Tu.GTP.gln1-tRNA + 144 EF-Tu.GTP.gln2-tRNA + 480 EF-Tu.GTP.glu1-tRNA + 608 EF-Tu.GTP.gly1-tRNA + 48 EF-Tu.GTP.glyT-tRNA + 64 EF-Tu.GTP.glyU-tRNA + 224 EF-Tu.GTP.hisR-tRNA + 720 EF-Tu.GTP.ile1-tRNA + 32 EF-Tu.GTP.ile2-tRNA + 448 EF-Tu.GTP.leu1-tRNA + 176 EF-Tu.GTP.leu2-tRNA + 80 EF-Tu.GTP.leuU-tRNA + 48 EF-Tu.GTP.leuZ-tRNA + 288 EF-Tu.GTP.lys1-tRNA + 320 EF-Tu.GTP.met1-tRNA + 272 EF-Tu.GTP.phe1-tRNA + 352 EF-Tu.GTP.pro1-tRNA + 80 EF-Tu.GTP.pro2-tRNA + 80 EF-Tu.GTP.proL-tRNA + 80 EF-Tu.GTP.proM-tRNA + 48 EF-Tu.GTP.ser1-tRNA + 32 EF-Tu.GTP.ser2-tRNA + 64 EF-Tu.GTP.ser3-tRNA + 32 EF-Tu.GTP.serT-tRNA + 192 EF-Tu.GTP.serV-tRNA + 272 EF-Tu.GTP.thr1-tRNA + 64 EF-Tu.GTP.thr2-tRNA + 64 EF-Tu.GTP.thr3-tRNA + 64 EF-Tu.GTP.thrU-tRNA + 64 EF-Tu.GTP.trpT-tRNA + 160 EF-Tu.GTP.tyr1-tRNA + 304 EF-Tu.GTP.val1-tRNA + 96 EF-Tu.GTP.val2-tRNA + 144 EF-Tu.GTP.val3-tRNA + 44880 mg2 + rib_ini_b3671_16 → rib_70_elo1_b3671_16_cplx | several | - | - | -
tl_elo_b3671_16_rib2 | 8960 H2O + rib_70_elo1_b3671_16_cplx → 8960 EF-G.GDP + 8960 EF-Tu.GDP + 752 ala1_tRNA + 384 ala2_tRNA + 320 arg1_tRNA + 16 argU_tRNA + 48 argX_tRNA + 304 asn1_tRNA + 464 asp1_tRNA + 144 cysT_tRNA + 16 fmet_tRNA + 400 gln1_tRNA + 144 gln2_tRNA + 464 glu1_tRNA + 608 gly1_tRNA + 48 glyT_tRNA + 64 glyU_tRNA + 17920 H+ + 224 hisR_tRNA + 720 ile1_tRNA + 32 ile2_tRNA + 448 leu1_tRNA + 176 leu2_tRNA + 80 leuU_tRNA + 48 leuZ_tRNA + 288 lys1_tRNA + 320 met1_tRNA + 44880 mg2 + 272 phe1_tRNA + 17920 Phosphate + 352 pro1_tRNA + 80 pro2_tRNA + 80 proL_tRNA + 80 proM_tRNA + rib_70_elo2_b3671_16_cplx + 48 ser1_tRNA + 32 ser2_tRNA + 64 ser3_tRNA + 32 serT_tRNA + 192 serV_tRNA + 272 thr1_tRNA + 64 thr2_tRNA + 64 thr3_tRNA + 64 thrU_tRNA + 64 trpT_tRNA + 160 tyr1_tRNA + 304 val1_tRNA + 96 val2_tRNA + 144 val3_tRNA | several | - | - | -
tl_elo_b3671_1_rib1 | 561 EF-G.GTP + 47 EF-Tu.GTP.ala1-tRNA + 24 EF-Tu.GTP.ala2-tRNA + 20 EF-Tu.GTP.arg1-tRNA + EF-Tu.GTP.argU-tRNA + 3 EF-Tu.GTP.argX-tRNA + 19 EF-Tu.GTP.asn1-tRNA + 29 EF-Tu.GTP.asp1-tRNA + 9 EF-Tu.GTP.cysT-tRNA + 25 EF-Tu.GTP.gln1-tRNA + 9 EF-Tu.GTP.gln2-tRNA + 30 EF-Tu.GTP.glu1-tRNA + 38 EF-Tu.GTP.gly1-tRNA + 3 EF-Tu.GTP.glyT-tRNA + 4 EF-Tu.GTP.glyU-tRNA + 14 EF-Tu.GTP.hisR-tRNA + 45 EF-Tu.GTP.ile1-tRNA + 2 EF-Tu.GTP.ile2-tRNA + 28 EF-Tu.GTP.leu1-tRNA + 11 EF-Tu.GTP.leu2-tRNA + 5 EF-Tu.GTP.leuU-tRNA + 3 EF-Tu.GTP.leuZ-tRNA + 18 EF-Tu.GTP.lys1-tRNA + 20 EF-Tu.GTP.met1-tRNA + 17 EF-Tu.GTP.phe1-tRNA + 22 EF-Tu.GTP.pro1-tRNA + 5 EF-Tu.GTP.pro2-tRNA + 5 EF-Tu.GTP.proL-tRNA + 5 EF-Tu.GTP.proM-tRNA + 3 EF-Tu.GTP.ser1-tRNA + 2 EF-Tu.GTP.ser2-tRNA + 4 EF-Tu.GTP.ser3-tRNA + 2 EF-Tu.GTP.serT-tRNA + 12 EF-Tu.GTP.serV-tRNA + 17 EF-Tu.GTP.thr1-tRNA + 4 EF-Tu.GTP.thr2-tRNA + 4 EF-Tu.GTP.thr3-tRNA + 4 EF-Tu.GTP.thrU-tRNA + 4 EF-Tu.GTP.trpT-tRNA + 10 EF-Tu.GTP.tyr1-tRNA + 19 EF-Tu.GTP.val1-tRNA + 6 EF-Tu.GTP.val2-tRNA + 9 EF-Tu.GTP.val3-tRNA + 2805 mg2 + rib_ini_b3671_1 → rib_70_elo1_b3671_1_cplx | several | - | - | -
tl_elo_b3671_1_rib2 | 560 H2O + rib_70_elo1_b3671_1_cplx → 560 EF-G.GDP + 560 EF-Tu.GDP + 47 ala1_tRNA + 24 ala2_tRNA + 20 arg1_tRNA + argU_tRNA + 3 argX_tRNA + 19 asn1_tRNA + 29 asp1_tRNA + 9 cysT_tRNA + fmet_tRNA + 25 gln1_tRNA + 9 gln2_tRNA + 29 glu1_tRNA + 38 gly1_tRNA + 3 glyT_tRNA + 4 glyU_tRNA + 1120 H+ + 14 hisR_tRNA + 45 ile1_tRNA + 2 ile2_tRNA + 28 leu1_tRNA + 11 leu2_tRNA + 5 leuU_tRNA + 3 leuZ_tRNA + 18 lys1_tRNA + 20 met1_tRNA + 2805 mg2 + 17 phe1_tRNA + 1120 Phosphate + 22 pro1_tRNA + 5 pro2_tRNA + 5 proL_tRNA + 5 proM_tRNA + rib_70_elo2_b3671_1_cplx + 3 ser1_tRNA + 2 ser2_tRNA + 4 ser3_tRNA + 2 serT_tRNA + 12 serV_tRNA + 17 thr1_tRNA + 4 thr2_tRNA + 4 thr3_tRNA + 4 thrU_tRNA + 4 trpT_tRNA + 10 tyr1_tRNA + 19 val1_tRNA + 6 val2_tRNA + 9 val3_tRNA | several | - | - | -
tl_elo_b3671_33_rib1 | 18513 EF-G.GTP + 1551 EF-Tu.GTP.ala1-tRNA + 792 EF-Tu.GTP.ala2-tRNA + 660 EF-Tu.GTP.arg1-tRNA + 33 EF-Tu.GTP.argU-tRNA + 99 EF-Tu.GTP.argX-tRNA + 627 EF-Tu.GTP.asn1-tRNA + 957 EF-Tu.GTP.asp1-tRNA + 297 EF-Tu.GTP.cysT-tRNA + 825 EF-Tu.GTP.gln1-tRNA + 297 EF-Tu.GTP.gln2-tRNA + 990 EF-Tu.GTP.glu1-tRNA + 1254 EF-Tu.GTP.gly1-tRNA + 99 EF-Tu.GTP.glyT-tRNA + 132 EF-Tu.GTP.glyU-tRNA + 462 EF-Tu.GTP.hisR-tRNA + 1485 EF-Tu.GTP.ile1-tRNA + 66 EF-Tu.GTP.ile2-tRNA + 924 EF-Tu.GTP.leu1-tRNA + 363 EF-Tu.GTP.leu2-tRNA + 165 EF-Tu.GTP.leuU-tRNA + 99 EF-Tu.GTP.leuZ-tRNA + 594 EF-Tu.GTP.lys1-tRNA + 660 EF-Tu.GTP.met1-tRNA + 561 EF-Tu.GTP.phe1-tRNA + 726 EF-Tu.GTP.pro1-tRNA + 165 EF-Tu.GTP.pro2-tRNA + 165 EF-Tu.GTP.proL-tRNA + 165 EF-Tu.GTP.proM-tRNA + 99 EF-Tu.GTP.ser1-tRNA + 66 EF-Tu.GTP.ser2-tRNA + 132 EF-Tu.GTP.ser3-tRNA + 66 EF-Tu.GTP.serT-tRNA + 396 EF-Tu.GTP.serV-tRNA + 561 EF-Tu.GTP.thr1-tRNA + 132 EF-Tu.GTP.thr2-tRNA + 132 EF-Tu.GTP.thr3-tRNA + 132 EF-Tu.GTP.thrU-tRNA + 132 EF-Tu.GTP.trpT-tRNA + 330 EF-Tu.GTP.tyr1-tRNA + 627 EF-Tu.GTP.val1-tRNA + 198 EF-Tu.GTP.val2-tRNA + 297 EF-Tu.GTP.val3-tRNA + 92565 mg2 + rib_ini_b3671_33 → rib_70_elo1_b3671_33_cplx | several | - | - | -